A KEGG organism pathway
Organism: Loxodonta africana (African savanna elephant) (Eukaryotes > Animals > Mammals > Proboscidea) (part 4 of 14)
The steps and any description are KEGG's general ones. This genome's genes are matched to them by orthology.

Reaction sequence 27
5) (R)-5,6-Dihydrothymine <=> (R)-3-Ureidoisobutyrate. (R)-5,6-Dihydrothymine + H2O <=> (R)-3-Ureidoisobutyrate (R03055, EC 3.5.2.2). Catalysed by dihydropyrimidinase: DPYS.
6) (R)-3-Ureidoisobutyrate <=> (R)-3-Amino-2-methylpropanoate. (R)-3-Ureidoisobutyrate + H2O <=> (R)-3-Amino-2-methylpropanoate + CO2 + Ammonia (R04666, EC 3.5.1.6). Catalysed by beta-ureidopropionase: UPB1.

Reaction sequence 28
1) [Protein]-L-serine + UDP-N-acetyl-D-galactosamine <=> Tn antigen. UDP-N-acetyl-D-galactosamine + [Protein]-L-serine <=> UDP + Tn antigen (R05907, EC 2.4.1.41). Catalysed by polypeptide N-acetylgalactosaminyltransferase: GALNTL6 (100654239), GALNT7 (100654810), GALNT15 (100655185), GALNT12 (100656854), GALNT9 (100657105), GALNT2 (100659710), GALNT16 (100665499), GALNT5 (100667753), GALNT13 (100668610), GALNT1 (100670119), GALNT8 (100670139), GALNT17 (100671874), GALNT14 (100672062), GALNTL5 (100673181), GALNT11 (100673471), GALNT3 (100673641), GALNT18 (100675198), GALNT6 (100677135), GALNT10 (100677320), GALNT4 (111753147).
2) Tn antigen <=> Thomsen-Friedenreich antigen. UDP-D-galactose + Tn antigen <=> UDP + Thomsen-Friedenreich antigen (R05908, EC 2.4.1.122). Catalysed by glycoprotein-N-acetylgalactosamine 3-beta-galactosyltransferase: C1GALT1 (100670784); C1GALT1-specific chaperone 1: 100657957, C1GALT1C1 (100659442), C1GALT1C1L (100661085).
3) Thomsen-Friedenreich antigen <=> (Gal)1 (GalNAc)1 (GlcNAc)1 (Ser/Thr)1. UDP-N-acetyl-D-glucosamine + Thomsen-Friedenreich antigen <=> UDP + G00025 (R05912, EC 2.4.1.102). Catalysed by beta-1,3-galactosyl-O-glycosyl-glycoprotein beta-1,6-N-acetylglucosaminyltransferase: GCNT1 (100658096); N-acetylglucosaminyltransferase 3, mucin type: GCNT3 (100665827); beta-1,6-N-acetylglucosaminyltransferase 4: GCNT4 (100667579).
4) From the product of step 1: Tn antigen <=> (GalNAc)1 (GlcNAc)1 (Ser/Thr)1. UDP-N-acetyl-D-glucosamine + Tn antigen <=> UDP + G00028 (R05909, EC 2.4.1.147). Catalysed by acetylgalactosaminyl-O-glycosyl-glycoprotein beta-1,3-N-acetylglucosaminyltransferase: B3GNT6 (100655490).
5) (GalNAc)1 (GlcNAc)1 (Ser/Thr)1 <=> (GalNAc)1 (GlcNAc)2 (Ser/Thr)1. UDP-N-acetyl-D-glucosamine + G00028 <=> UDP + G00029 (R05915, EC 2.4.1.148). Catalysed by N-acetylglucosaminyltransferase 3, mucin type: GCNT3.
6) From the product of step 1: Tn antigen <=> (GalNAc)1 (GlcNAc)1 (Ser/Thr)1. UDP-N-acetyl-D-glucosamine + Tn antigen <=> UDP + G00031 (R05910, EC 2.4.1.102). Catalysed by beta-1,3-galactosyl-O-glycosyl-glycoprotein beta-1,6-N-acetylglucosaminyltransferase: GCNT1.

Reaction sequence 29
1) L-Tyrosine <=> 3-(4-Hydroxyphenyl)pyruvate. L-Tyrosine + 2-Oxoglutarate <=> 3-(4-Hydroxyphenyl)pyruvate + L-Glutamate (R00734, EC 2.6.1.1, 2.6.1.5). Catalysed by tyrosine aminotransferase: TAT; aspartate aminotransferase, cytoplasmic: GOT1 (100666637), GOT1L1 (100674813); aspartate aminotransferase, mitochondrial: GOT2 (100662129). Alternatively: L-Tyrosine + H2O + Oxygen <=> 3-(4-Hydroxyphenyl)pyruvate + Ammonia + Hydrogen peroxide (R00729, EC 1.4.3.2). Catalysed by L-amino-acid oxidase: 100657023, IL4I1 (100665294), 100677374.
2) 3-(4-Hydroxyphenyl)pyruvate <=> Homogentisate. 3-(4-Hydroxyphenyl)pyruvate + Oxygen <=> Homogentisate + CO2 (R02521, EC 1.13.11.27). Catalysed by 4-hydroxyphenylpyruvate dioxygenase: HPD (100668207).
3) Homogentisate <=> 4-Maleylacetoacetate. Homogentisate + Oxygen <=> 4-Maleylacetoacetate (R02519, EC 1.13.11.5). Catalysed by homogentisate 1,2-dioxygenase: HGD (100658305).
4) 4-Maleylacetoacetate <=> 4-Fumarylacetoacetate (R03181, EC 5.2.1.2). Catalysed by maleylacetoacetate isomerase: GSTZ1 (100655538).
5) 4-Fumarylacetoacetate <=> Acetoacetate + Fumarate. Acetoacetate + Fumarate <=> 4-Fumarylacetoacetate + H2O (R01364, EC 3.7.1.2). Catalysed by fumarylacetoacetase: FAH (100677367).

Reaction sequence 30
1) GTP <=> Formamidopyrimidine nucleoside triphosphate. GTP + H2O <=> Formamidopyrimidine nucleoside triphosphate (R00428, EC 3.5.4.16). Catalysed by GTP cyclohydrolase IA: GCH1 (100659330).
2) Formamidopyrimidine nucleoside triphosphate <=> 2,5-Diaminopyrimidine nucleoside triphosphate. Formamidopyrimidine nucleoside triphosphate + H2O <=> 2,5-Diaminopyrimidine nucleoside triphosphate + Formate (R05046, EC 3.5.4.16). Catalysed by GTP cyclohydrolase IA: GCH1.
3) 2,5-Diaminopyrimidine nucleoside triphosphate <=> 2,5-Diamino-6-(5'-triphosphoryl-3',4'-trihydroxy-2'-oxopentyl)-amino-4-oxopyrimidine (R05048, EC 3.5.4.16). Catalysed by GTP cyclohydrolase IA: GCH1.
4) 2,5-Diamino-6-(5'-triphosphoryl-3',4'-trihydroxy-2'-oxopentyl)-amino-4-oxopyrimidine <=> 7,8-Dihydroneopterin 3'-triphosphate. 7,8-Dihydroneopterin 3'-triphosphate + H2O <=> 2,5-Diamino-6-(5'-triphosphoryl-3',4'-trihydroxy-2'-oxopentyl)-amino-4-oxopyrimidine (R04639, EC 3.5.4.16). Catalysed by GTP cyclohydrolase IA: GCH1.
5) 7,8-Dihydroneopterin 3'-triphosphate <=> 6-Pyruvoyltetrahydropterin. 7,8-Dihydroneopterin 3'-triphosphate <=> 6-Pyruvoyltetrahydropterin + Triphosphate (R04286, EC 4.2.3.12). Catalysed by 6-pyruvoyltetrahydropterin/6-carboxytetrahydropterin synthase: PTS (100667418).
6) 6-Pyruvoyltetrahydropterin <=> Tetrahydrobiopterin. Tetrahydrobiopterin + 2 NADP+ <=> 6-Pyruvoyltetrahydropterin + 2 NADPH + 2 H+ (R08208, EC 1.1.1.153). Catalysed by sepiapterin reductase: SPR (100667602).

Reaction sequence 31
1) UDP <=> dUDP. Reaction R02018 (RRM1, RRM2, RRM2B), as in step 7 of reaction sequence 17.
2) dUDP <=> dUTP. Reaction R02331 (NME6, NME7, 100664957, NME4, NME2, AK9), as in step 8 of reaction sequence 17.
3) dUTP <=> dUMP. dUTP + H2O <=> dUMP + Diphosphate (R02100, EC 3.6.1.23). Catalysed by dUTP diphosphatase: DUT (100657959).
4) dUMP <=> dTMP. dUMP + 5,10-Methylenetetrahydrofolate <=> Dihydrofolate + dTMP (R02101, EC 2.1.1.45). Catalysed by thymidylate synthase: TYMS (100663392).
5) dTMP <=> dTDP. ATP + dTMP <=> ADP + dTDP (R02094, EC 2.7.4.9). Catalysed by dTMP kinase: DTYMK (100665645).
6) dTDP <=> dTTP. ATP + dTDP <=> ADP + dTTP (R02093, EC 2.7.4.6). Catalysed by nucleoside-diphosphate kinase: NME6, NME7, 100664957, NME4, NME2; adenylate/nucleoside-diphosphate kinase: AK9.

Reaction sequence 32
1) UDP-N-acetyl-alpha-D-glucosamine <=> N-Acetyl-D-mannosamine. UDP-N-acetyl-alpha-D-glucosamine + H2O <=> N-Acetyl-D-mannosamine + UDP (R00414, EC 3.2.1.183). Catalysed by bifunctional UDP-N-acetylglucosamine 2-epimerase / N-acetylmannosamine kinase: GNE (100654579).
2) N-Acetyl-D-mannosamine <=> N-Acetyl-D-mannosamine 6-phosphate. ATP + N-Acetyl-D-mannosamine <=> ADP + N-Acetyl-D-mannosamine 6-phosphate (R02705, EC 2.7.1.60). Catalysed by bifunctional UDP-N-acetylglucosamine 2-epimerase / N-acetylmannosamine kinase: GNE.
3) N-Acetyl-D-mannosamine 6-phosphate <=> N-Acetylneuraminate 9-phosphate. N-Acetylneuraminate 9-phosphate + Orthophosphate <=> N-Acetyl-D-mannosamine 6-phosphate + Phosphoenolpyruvate + H2O (R04435, EC 2.5.1.56, 2.5.1.57). Catalysed by sialic acid synthase: NANS (100659127).
4) N-Acetylneuraminate 9-phosphate <=> N-Acetylneuraminate. N-Acetylneuraminate 9-phosphate + H2O <=> N-Acetylneuraminate + Orthophosphate (R01805, EC 3.1.3.29). Catalysed by N-acylneuraminate-9-phosphatase: NANP (100668640).
5) N-Acetylneuraminate <=> CMP-N-acetylneuraminate. CTP + N-Acetylneuraminate <=> Diphosphate + CMP-N-acetylneuraminate (R01117, EC 2.7.7.43). Catalysed by N-acylneuraminate/3-deoxy-D-glycero-D-galacto-nononate cytidylyltransferase: CMAS (100659502).
6) CMP-N-acetylneuraminate <=> CMP-N-glycoloylneuraminate. CMP-N-acetylneuraminate + 2 Ferrocytochrome b5 + Oxygen + 2 H+ <=> CMP-N-glycoloylneuraminate + 2 Ferricytochrome b5 + H2O (R01115, EC 1.14.18.2). Catalysed by CMP-N-acetylneuraminate monooxygenase: 104846471.

Reaction sequence 33
1) Pregnenolone <=> 17alpha-Hydroxypregnenolone. Reaction R03783 (100660963), as in step 1 of reaction sequence 11.
2) 17alpha-Hydroxypregnenolone <=> Dehydroepiandrosterone. Reaction R08517 (100660963), as in step 2 of reaction sequence 26.
3) Dehydroepiandrosterone <=> Androstenedione. Reaction R01837 (HSD3B2), as in step 3 of reaction sequence 26.
4) Androstenedione <=> Testosterone. Testosterone + NAD+ <=> Androstenedione + NADH + H+ (R01836, EC 1.1.1.239, 1.1.1.51). Catalysed by aldo-keto reductase family 1 member C3: 100659630, 100659914; 17beta-estradiol 17-dehydrogenase / 3alpha(17beta)-hydroxysteroid dehydrogenase (NAD+): HSD17B2 (100673988); 17beta-estradiol 17-dehydrogenase / all-trans-retinol dehydrogenase (NAD+) / 3alpha(17beta)-hydroxysteroid dehydrogenase (NAD+): 100657790; 17beta-estradiol 17-dehydrogenase / 3alpha(17beta)-hydroxysteroid dehydrogenase (NAD+) / 3-oxoacyl-[acyl-carrier protein] reductase alpha subunit: HSD17B8 (104847005). Alternatively: Testosterone + NADP+ <=> Androstenedione + NADPH + H+ (R01838, EC 1.1.1.51, 1.1.1.64). Catalysed by aldo-keto reductase family 1 member C3: 100659630, 100659914; testosterone 17beta-dehydrogenase (NADP+): HSD17B3.
5) Testosterone <=> Dihydrotestosterone. Dihydrotestosterone + NADP+ <=> Testosterone + NADPH + H+ (R02497, EC 1.3.1.22). Catalysed by 3-oxo-5-alpha-steroid 4-dehydrogenase 1: SRD5A1; 3-oxo-5-alpha-steroid 4-dehydrogenase 3 / polyprenol reductase: SRD5A3 (100671020).

Reaction sequence 34
1) Progesterone <=> 17alpha-Hydroxyprogesterone. Progesterone + [Reduced NADPH---hemoprotein reductase] + Oxygen <=> 17alpha-Hydroxyprogesterone + [Oxidized NADPH---hemoprotein reductase] + H2O (R02211, EC 1.14.14.19). Catalysed by steroid 17alpha-monooxygenase / 17alpha-hydroxyprogesterone deacetylase: 100660963.
2) 17alpha-Hydroxyprogesterone <=> 11-Deoxycortisol. 17alpha-Hydroxyprogesterone + [Reduced NADPH---hemoprotein reductase] + Oxygen <=> 11-Deoxycortisol + [Oxidized NADPH---hemoprotein reductase] + H2O (R03326, EC 1.14.14.16). Catalysed by steroid 21-monooxygenase: 100658069.
3) 11-Deoxycortisol <=> Cortisol. 11-Deoxycortisol + 2 Reduced ferredoxin + Oxygen + 2 H+ <=> Cortisol + 2 Oxidized ferredoxin + H2O (R02843, EC 1.14.15.4). Catalysed by steroid 11beta-monooxygenase: 100654178.
4) Cortisol <=> Cortisone. Cortisol + NAD+ <=> Cortisone + NADH + H+ (R02834, EC 1.1.1.-). Catalysed by corticosteroid 11-beta-dehydrogenase isozyme 2: HSD11B2 (100660892). Alternatively: Cortisol + NADP+ <=> Cortisone + NADPH + H+ (R02836, EC 1.1.1.146). Catalysed by corticosteroid 11-beta-dehydrogenase isozyme 1: HSD11B1 (100667019).

Reaction sequence 35
1) Ammonia <=> Carbamoyl phosphate. 2 ATP + Ammonia + CO2 + H2O <=> 2 ADP + Orthophosphate + Carbamoyl phosphate (R00149, EC 6.3.4.16). Catalysed by carbamoyl-phosphate synthase (ammonia): CPS1 (100669826).
2) Carbamoyl phosphate + L-Ornithine <=> L-Citrulline. Carbamoyl phosphate + L-Ornithine <=> Orthophosphate + L-Citrulline (R01398, EC 2.1.3.3). Catalysed by ornithine carbamoyltransferase: OTC (100668000).
3) L-Citrulline + L-Aspartate <=> N-(L-Arginino)succinate. ATP + L-Citrulline + L-Aspartate <=> AMP + Diphosphate + N-(L-Arginino)succinate (R01954, EC 6.3.4.5). Catalysed by argininosuccinate synthase: ASS1 (100657710).
4) N-(L-Arginino)succinate <=> L-Arginine + Fumarate. N-(L-Arginino)succinate <=> Fumarate + L-Arginine (R01086, EC 4.3.2.1). Catalysed by argininosuccinate lyase: ASL (100664394).
5) L-Arginine <=> L-Ornithine + Urea. L-Arginine + H2O <=> L-Ornithine + Urea (R00551, EC 3.5.3.1). Catalysed by arginase: ARG2 (100659331), ARG1 (100675146).

Reaction sequence 36
1) IMP <=> Xanthosine 5'-phosphate. IMP + NAD+ + H2O <=> Xanthosine 5'-phosphate + NADH + H+ (R01130, EC 1.1.1.205). Catalysed by IMP dehydrogenase: IMPDH2 (100656207), IMPDH1 (100670882).
2) Xanthosine 5'-phosphate <=> GMP. ATP + Xanthosine 5'-phosphate + Ammonia <=> AMP + Diphosphate + GMP (R01230, EC 6.3.5.2). Catalysed by GMP synthase (glutamine-hydrolysing): GMPS (100668563). Alternatively: ATP + Xanthosine 5'-phosphate + L-Glutamine + H2O <=> AMP + Diphosphate + GMP + L-Glutamate (R01231, EC 6.3.5.2). Catalysed by GMP synthase (glutamine-hydrolysing): GMPS.
3) GMP <=> GDP. ATP + GMP <=> ADP + GDP (R00332, EC 2.7.4.8). Catalysed by guanylate kinase: GUK1 (100672670).
4) GDP <=> GTP. ATP + GDP <=> ADP + GTP (R00330, EC 2.7.4.6). Catalysed by nucleoside-diphosphate kinase: NME6, NME7, 100664957, NME4, NME2; adenylate/nucleoside-diphosphate kinase: AK9.

Reaction sequence 37
1) UMP <=> UDP. ATP + UMP <=> ADP + UDP (R00158, EC 2.7.4.14). Catalysed by UMP-CMP kinase: CMPK1 (100672042); UMP-CMP kinase 2, mitochondrial: CMPK2 (100656870).
2) UDP <=> UTP. ATP + UDP <=> ADP + UTP (R00156, EC 2.7.4.6). Catalysed by nucleoside-diphosphate kinase: NME6, NME7, 100664957, NME4, NME2; adenylate/nucleoside-diphosphate kinase: AK9.
3) UTP <=> CTP. ATP + UTP + Ammonia <=> ADP + Orthophosphate + CTP (R00571, EC 6.3.4.2). Catalysed by CTP synthase: CTPS1 (100663348), CTPS2 (100664392), 100676789. Alternatively: ATP + UTP + L-Glutamine + H2O <=> ADP + Orthophosphate + CTP + L-Glutamate (R00573, EC 6.3.4.2). Catalysed by CTP synthase: CTPS1, CTPS2, 100676789.
4) CTP <=> CDP. ATP + CDP <=> ADP + CTP (R00570, EC 2.7.4.6). Catalysed by nucleoside-diphosphate kinase: NME6, NME7, 100664957, NME4, NME2; adenylate/nucleoside-diphosphate kinase: AK9.

Reaction sequence 38
1) Tetrahydrofolate <=> 5,10-Methylenetetrahydrofolate. 5,10-Methylenetetrahydrofolate + Glycine + H2O <=> Tetrahydrofolate + L-Serine (R00945, EC 2.1.2.1). Catalysed by glycine hydroxymethyltransferase: SHMT1 (100670374), SHMT2 (100676104).
2) 5,10-Methylenetetrahydrofolate <=> 5,10-Methenyltetrahydrofolate. 5,10-Methylenetetrahydrofolate + NADP+ <=> 5,10-Methenyltetrahydrofolate + NADPH (R01220, EC 1.5.1.5). Catalysed by methylenetetrahydrofolate dehydrogenase (NADP+) / methenyltetrahydrofolate cyclohydrolase / formyltetrahydrofolate synthetase: MTHFD1 (100661814). Alternatively: 5,10-Methylenetetrahydrofolate + NAD+ <=> 5,10-Methenyltetrahydrofolate + NADH (R01218, EC 1.5.1.15). Catalysed by methylenetetrahydrofolate dehydrogenase(NAD+) / 5,10-methenyltetrahydrofolate cyclohydrolase: MTHFD2 (100656025), MTHFD2L (100662679).
3) 5,10-Methenyltetrahydrofolate <=> 10-Formyltetrahydrofolate. 5,10-Methenyltetrahydrofolate + H2O <=> 10-Formyltetrahydrofolate + H+ (R01655, EC 3.5.4.9). Catalysed by methylenetetrahydrofolate dehydrogenase (NADP+) / methenyltetrahydrofolate cyclohydrolase / formyltetrahydrofolate synthetase: MTHFD1; methylenetetrahydrofolate dehydrogenase(NAD+) / 5,10-methenyltetrahydrofolate cyclohydrolase: MTHFD2, MTHFD2L.
4) 10-Formyltetrahydrofolate <=> Tetrahydrofolate. Tetrahydrofolate + Formate + ATP <=> ADP + Orthophosphate + 10-Formyltetrahydrofolate (R00943, EC 6.3.4.3). Catalysed by methylenetetrahydrofolate dehydrogenase (NADP+) / methenyltetrahydrofolate cyclohydrolase / formyltetrahydrofolate synthetase: MTHFD1; monofunctional C1-tetrahydrofolate synthase, mitochondrial: MTHFD1L (100672390).

Reaction sequence 39
1) Pantothenate <=> D-4'-Phosphopantothenate. ATP + Pantothenate <=> ADP + D-4'-Phosphopantothenate (R03018, EC 2.7.1.33). Catalysed by type II pantothenate kinase: PANK3 (100655128), PANK1 (100658201), PANK2 (100663806).
2) D-4'-Phosphopantothenate <=> (R)-4'-Phosphopantothenoyl-L-cysteine. ATP + D-4'-Phosphopantothenate + L-Cysteine <=> AMP + Diphosphate + (R)-4'-Phosphopantothenoyl-L-cysteine (R04230, EC 6.3.2.51). Catalysed by phosphopantothenate---cysteine ligase (ATP): PPCS (100675395).
3) (R)-4'-Phosphopantothenoyl-L-cysteine <=> Pantetheine 4'-phosphate. (R)-4'-Phosphopantothenoyl-L-cysteine <=> Pantetheine 4'-phosphate + CO2 (R03269, EC 4.1.1.36). Catalysed by phosphopantothenoylcysteine decarboxylase: PPCDC (100655461).
4) Pantetheine 4'-phosphate <=> Dephospho-CoA. ATP + Pantetheine 4'-phosphate <=> Diphosphate + Dephospho-CoA (R03035, EC 2.7.7.3). Catalysed by phosphopantetheine adenylyltransferase / dephospho-CoA kinase: COASY (100673299).
5) Dephospho-CoA <=> CoA. ATP + Dephospho-CoA <=> ADP + CoA (R00130, EC 2.7.1.24). Catalysed by phosphopantetheine adenylyltransferase / dephospho-CoA kinase: COASY.

Reaction sequence 40
1) Palmitoyl-CoA <=> 3-Dehydrosphinganine. Palmitoyl-CoA + L-Serine <=> 3-Dehydrosphinganine + CoA + CO2 (R01281, EC 2.3.1.50). Catalysed by serine palmitoyltransferase: SPTLC2 (100657055), SPTLC1 (100657962), SPTLC3 (100676611).
2) 3-Dehydrosphinganine <=> Sphinganine. Sphinganine + NADP+ <=> 3-Dehydrosphinganine + NADPH + H+ (R02978, EC 1.1.1.102). Catalysed by 3-dehydrosphinganine reductase: KDSR (100660753).
3) Sphinganine <=> Dihydroceramide. Acyl-CoA + Sphinganine <=> CoA + Dihydroceramide (R06517, EC 2.3.1.291, 2.3.1.297, 2.3.1.298, 2.3.1.299). Catalysed by sphingoid base N-stearoyltransferase: CERS1 (100667031); sphingoid base N-palmitoyltransferase: CERS6 (100660076), CERS5 (100674871); very-long-chain ceramide synthase: CERS2 (100673086), CERS4 (100674671); very-long-chain ceramide synthase / ultra-long-chain ceramide synthase: CERS3 (100671292).
4) Dihydroceramide <=> N-Acylsphingosine. Dihydroceramide + 2 Ferrocytochrome b5 + Oxygen + 2 H+ <=> N-Acylsphingosine + 2 Ferricytochrome b5 + 2 H2O (R06519, EC 1.14.19.17). Catalysed by sphingolipid 4-desaturase/C4-monooxygenase: DEGS1 (100663518), DEGS2 (100677351).
5) N-Acylsphingosine <=> Sphingosine. N-Acylsphingosine + H2O <=> Fatty acid + Sphingosine (R01494, EC 3.5.1.23). Catalysed by alkaline ceramidase: ACER2 (100667481), ACER1 (100674279); acid ceramidase: ASAH1 (100658494); neutral ceramidase: ASAH2 (100660560).

Reaction sequence 41
1) (Glc)3 (GlcNAc)2 (Man)9 (Asn)1 <=> (Glc)2 (GlcNAc)2 (Man)9 (Asn)1. H2O + G00009 <=> beta-D-Glucose + G00171 (R05979, EC 3.2.1.106). Catalysed by mannosyl-oligosaccharide glucosidase: MOGS (100657938).
2) (Glc)2 (GlcNAc)2 (Man)9 (Asn)1 <=> (Glc)1 (GlcNAc)2 (Man)9 (Asn)1. H2O + G00171 <=> D-Glucose + G00010 (R05980, EC 3.2.1.207). Catalysed by mannosyl-oligosaccharide alpha-1,3-glucosidase: GANAB (100676929).
3) (Glc)1 (GlcNAc)2 (Man)9 (Asn)1 <=> (GlcNAc)2 (Man)9 (Asn)1. H2O + G00010 <=> D-Glucose + G00011 (R05981, EC 3.2.1.207). Catalysed by mannosyl-oligosaccharide alpha-1,3-glucosidase: GANAB.
4) (GlcNAc)2 (Man)9 (Asn)1 <=> (GlcNAc)2 (Man)8 (Asn)1. H2O + G00011 <=> D-Mannose + G10694 (R06722, EC 3.2.1.209). Catalysed by endoplasmic reticulum Man9GlcNAc2 1,2-alpha-mannosidase: MAN1B1 (100664627), 100670902.
5) (GlcNAc)2 (Man)8 (Asn)1 <=> (GlcNAc)2 (Man)5 (Asn)1. G10694 + 3 H2O <=> G00012 + 3 D-Mannose (R12479, EC 3.2.1.113). Catalysed by mannosyl-oligosaccharide alpha-1,2-mannosidase: MAN1A2 (100657059), MAN1A1 (100658532), MAN1C1 (100671581).

Reaction sequence 42 (genes listed for only part of it)
1) Keratan sulfate <=> (Gal)2 (GlcNAc)2 (S)3. Reaction R07805. No gene is listed for this step.
2) (Gal)2 (GlcNAc)2 (S)3 <=> (Gal)2 (GlcNAc)2 (S)2. G01945 + H2O <=> G01977 + Sulfate (R07806, EC 3.1.6.4). Catalysed by N-acetylgalactosamine-6-sulfatase: GALNS (100666004).
3) (Gal)2 (GlcNAc)2 (S)2 <=> (Gal)1 (GlcNAc)2 (S)2. G01977 + H2O <=> G13073 + D-Galactose (R07807, EC 3.2.1.23). Catalysed by beta-galactosidase: GLB1 (100664567).
4) (Gal)1 (GlcNAc)2 (S)2 <=> (Gal)1 (GlcNAc)2 (S)1. G13073 + H2O <=> G13074 + Sulfate (R07808, EC 3.1.6.14). Catalysed by N-acetylglucosamine-6-sulfatase: GNS (100666611).
5) (Gal)1 (GlcNAc)2 (S)1 <=> (Gal)1 (GlcNAc)1 (S)1. G13074 + H2O <=> G01391 + N-Acetyl-D-glucosamine (R07809, EC 3.2.1.52). Catalysed by hexosaminidase: HEXA (100661361), HEXB (100666725).
- Alternative to steps 4-5: (Gal)1 (GlcNAc)2 (S)2 <=> (Gal)1 (GlcNAc)1 (S)1. G13073 + H2O <=> G01391 + N-Acetyl-D-glucosamine 6-sulfate (R07810, EC 3.2.1.52). Catalysed by hexosaminidase: HEXA, HEXB.

Reaction sequence 43
1) GTP <=> (8S)-3',8-Cyclo-7,8-dihydroguanosine 5'-triphosphate. GTP + S-Adenosyl-L-methionine + Reduced acceptor <=> (8S)-3',8-Cyclo-7,8-dihydroguanosine 5'-triphosphate + 5'-Deoxyadenosine + L-Methionine + Acceptor (R09394, EC 4.1.99.22). Catalysed by GTP 3',8-cyclase / cyclic pyranopterin monophosphate synthase: MOCS1 (100668590).
2) (8S)-3',8-Cyclo-7,8-dihydroguanosine 5'-triphosphate <=> Precursor Z. (8S)-3',8-Cyclo-7,8-dihydroguanosine 5'-triphosphate + H2O <=> Precursor Z + Diphosphate (R11372, EC 4.6.1.17). Catalysed by GTP 3',8-cyclase / cyclic pyranopterin monophosphate synthase: MOCS1.
3) Precursor Z <=> Molybdopterin. Precursor Z + 2 Thiocarboxy-[sulfur-carrier protein] <=> Molybdopterin + 2 Sulfur-carrier protein (R09395, EC 2.8.1.12). Catalysed by molybdopterin synthase catalytic subunit: MOCS2 (100665304).
4) Molybdopterin <=> Adenylated molybdopterin. ATP + Molybdopterin <=> Diphosphate + Adenylated molybdopterin (R09726, EC 2.7.7.75). Catalysed by gephyrin: GPHN (100662938).
5) Adenylated molybdopterin <=> Molybdoenzyme molybdenum cofactor. Adenylated molybdopterin + Molybdate <=> Molybdoenzyme molybdenum cofactor + AMP + H2O (R09735, EC 2.10.1.1). Catalysed by gephyrin: GPHN.

Reaction sequence 44
1) GMP <=> Guanosine. GMP + H2O <=> Guanosine + Orthophosphate (R01227, EC 3.1.3.5). Catalysed by 5'-nucleotidase: NT5C1A, NT5C2, NT5C1B, NT5C, NT5DC4, NT5M; 5'-nucleotidase: NT5E.
2) Guanosine <=> Guanine. Guanosine + Orthophosphate <=> Guanine + alpha-D-Ribose 1-phosphate (R02147, EC 2.4.2.1). Catalysed by purine-nucleoside phosphorylase: PNP; purine-nucleoside/S-methyl-5'-thioadenosine phosphorylase / adenosine deaminase: LACC1.
3) Guanine <=> Xanthine. Guanine + H2O <=> Xanthine + Ammonia (R01676, EC 3.5.4.3). Catalysed by guanine deaminase: GDA (100660665).
4) Xanthine <=> Urate. Reaction R02103 (XDH), as in step 7 of reaction sequence 16. Alternatively: Reaction R02107 (XDH), as in step 7 of reaction sequence 16.

Reaction sequence 45
1) L-Tyrosine <=> 3-Iodo-L-tyrosine. Hydroiodic acid + 3-Iodo-L-tyrosine <=> Iodine + L-Tyrosine (R03539, EC 1.11.1.8). Catalysed by thyroid peroxidase: TPO (100654315).
2) 3-Iodo-L-tyrosine <=> 3,5-Diiodo-L-tyrosine. Hydroiodic acid + 3,5-Diiodo-L-tyrosine <=> 3-Iodo-L-tyrosine + Iodine (R03973, EC 1.11.1.8). Catalysed by thyroid peroxidase: TPO.
3) 3,5-Diiodo-L-tyrosine <=> Triiodothyronine. 3-Iodo-L-tyrosine + 3,5-Diiodo-L-tyrosine + Hydrogen peroxide <=> Triiodothyronine + Dehydroalanine + 2 H2O (R03953, EC 1.11.1.8). Catalysed by thyroid peroxidase: TPO.
4) From the product of step 2: 3,5-Diiodo-L-tyrosine <=> Thyroxine. 2 3,5-Diiodo-L-tyrosine + Hydrogen peroxide <=> Thyroxine + Dehydroalanine + 2 H2O (R03208, EC 1.11.1.8). Catalysed by thyroid peroxidase: TPO.

Reaction sequence 46
1) L-Methionine <=> S-Adenosyl-L-methionine. Reaction R00177 (MAT2A, MAT2B, MAT1A), as in step 1 of reaction sequence 12.
2) S-Adenosyl-L-methionine <=> S-Adenosyl-L-homocysteine. S-Adenosyl-L-methionine + DNA cytosine <=> S-Adenosyl-L-homocysteine + 5-Methylcytosine in DNA (R04858, EC 2.1.1.37). Catalysed by DNA (cytosine-5)-methyltransferase 1: DNMT1 (100663618); DNA (cytosine-5)-methyltransferase 3: DNMT3A (100669385).
3) S-Adenosyl-L-homocysteine <=> L-Homocysteine. S-Adenosyl-L-homocysteine + H2O <=> Adenosine + L-Homocysteine (R00192, EC 3.13.2.1). Catalysed by adenosylhomocysteinase: AHCY (100665323), AHCYL2 (100669083), 100670711, AHCYL1 (100671461).
4) L-Serine + L-Homocysteine <=> L-Cystathionine. L-Serine + L-Homocysteine <=> L-Cystathionine + H2O (R01290, EC 4.2.1.22). Catalysed by cystathionine beta-synthase: CBS (100658430).

Reaction sequence 47
1) IMP <=> N6-(1,2-Dicarboxyethyl)-AMP. GTP + IMP + L-Aspartate <=> GDP + Orthophosphate + N6-(1,2-Dicarboxyethyl)-AMP (R01135, EC 6.3.4.4). Catalysed by adenylosuccinate synthase: ADSS1 (100658001), ADSS2 (100658114).
2) N6-(1,2-Dicarboxyethyl)-AMP <=> AMP. N6-(1,2-Dicarboxyethyl)-AMP <=> Fumarate + AMP (R01083, EC 4.3.2.2). Catalysed by adenylosuccinate lyase: ADSL.
3) AMP => ADP. ATP + AMP <=> 2 ADP (R00127, EC 2.7.4.3). Catalysed by adenylate kinase: AK7 (100653831), AK1 (100657810), 100659768, AK4 (100666361), AK2 (100670540), AK5 (100671564), AK8 (100675360); adenylate kinase: AK6 (100656392); adenylate/nucleoside-diphosphate kinase: AK9. Alternatively: Nucleoside triphosphate + AMP <=> NDP + ADP (R00333, EC 2.7.4.10). Catalysed by nucleoside-triphosphate--adenylate kinase: AK3 (100670938).
4) ADP <=> ATP. ATP + NDP <=> ADP + Nucleoside triphosphate (R00331, EC 2.7.4.6). Catalysed by nucleoside-diphosphate kinase: NME6, NME7, 100664957, NME4, NME2; adenylate/nucleoside-diphosphate kinase: AK9.

Reaction sequence 48
1) 1-Phosphatidyl-D-myo-inositol <=> 1-Phosphatidyl-1D-myo-inositol 4-phosphate. ATP + 1-Phosphatidyl-D-myo-inositol <=> ADP + 1-Phosphatidyl-1D-myo-inositol 4-phosphate (R03361, EC 2.7.1.67). Catalysed by phosphatidylinositol 4-kinase A: PI4KA (100662889); phosphatidylinositol 4-kinase type 2: PI4K2B (100665687), PI4K2A (100669657); phosphatidylinositol 4-kinase B: PI4KB (100668439).
2) 1-Phosphatidyl-1D-myo-inositol 4-phosphate <=> 1-Phosphatidyl-D-myo-inositol 4,5-bisphosphate. ATP + 1-Phosphatidyl-1D-myo-inositol 4-phosphate <=> ADP + 1-Phosphatidyl-D-myo-inositol 4,5-bisphosphate (R03469, EC 2.7.1.68). Catalysed by 1-phosphatidylinositol-4-phosphate 5-kinase: PIP5K1C (100655311), PIP5K1A (100674713), PIP5K1B (100675521); phosphatidylinositol-4-phosphate 5-kinase-like protein 1: PIP5KL1 (100654397).
3) 1-Phosphatidyl-D-myo-inositol 4,5-bisphosphate <=> D-myo-Inositol 1,4,5-trisphosphate. 1-Phosphatidyl-D-myo-inositol 4,5-bisphosphate + H2O <=> D-myo-Inositol 1,4,5-trisphosphate + 1,2-Diacyl-sn-glycerol (R03435, EC 3.1.4.11). Catalysed by phosphatidylinositol phospholipase C, gamma-1: PLCG1 (100677739); phosphatidylinositol phospholipase C, delta: PLCD3 (100656701), PLCD1 (100660015), PLCD4 (100676480); phosphatidylinositol phospholipase C, beta: PLCB3 (100663829), PLCB2 (100668575), PLCB4 (100670617), PLCB1 (100672435); phosphatidylinositol phospholipase C, gamma-2: PLCG2 (100658990); phosphatidylinositol phospholipase C, epsilon: PLCE1 (100677444); phosphatidylinositol phospholipase C, zeta: PLCZ1 (100663854); phosphatidylinositol phospholipase C, eta: PLCH1 (100669123), PLCH2 (100675385).
4) D-myo-Inositol 1,4,5-trisphosphate <=> 1D-myo-Inositol 1,3,4,5-tetrakisphosphate. ATP + D-myo-Inositol 1,4,5-trisphosphate <=> ADP + 1D-myo-Inositol 1,3,4,5-tetrakisphosphate (R03433, EC 2.7.1.127). Catalysed by 1D-myo-inositol-triphosphate 3-kinase: ITPKB (100660678), ITPKC (100665454), ITPKA (100673124).

Reaction sequence 49
1) 1D-myo-Inositol 1,3,4,5-tetrakisphosphate <=> 1D-myo-Inositol 1,3,4-trisphosphate. 1D-myo-Inositol 1,3,4,5-tetrakisphosphate + H2O <=> 1D-myo-Inositol 1,3,4-trisphosphate + Orthophosphate (R03430, EC 3.1.3.56). Catalysed by inositol polyphosphate 5-phosphatase INPP5A: INPP5A (100655016); inositol polyphosphate 5-phosphatase INPP5J/K: INPP5J (100656050), INPP5K (100663160).
2) 1D-myo-Inositol 1,3,4-trisphosphate <=> D-myo-Inositol 3,4-bisphosphate. 1D-myo-Inositol 1,3,4-trisphosphate + H2O <=> D-myo-Inositol 3,4-bisphosphate + Orthophosphate (R03427, EC 3.1.3.57). Catalysed by inositol polyphosphate 1-phosphatase: INPP1 (100668984).
3) D-myo-Inositol 3,4-bisphosphate <=> 1D-myo-Inositol 3-phosphate. D-myo-Inositol 3,4-bisphosphate + H2O <=> 1D-myo-Inositol 3-phosphate + Orthophosphate (R04372, EC 3.1.3.66). Catalysed by inositol polyphosphate-4-phosphatase: INPP4A (100663143), INPP4B (100670266).
4) 1D-myo-Inositol 3-phosphate <=> myo-Inositol. 1D-myo-Inositol 3-phosphate + H2O <=> myo-Inositol + Orthophosphate (R01187, EC 3.1.3.25). Catalysed by myo-inositol-1(or 4)-monophosphatase: IMPA1 (100659616).

Reaction sequence 50
1) [Protein]-L-serine <=> (Xyl)1 (Ser)1. UDP-D-xylose + [Protein]-L-serine <=> UDP + G00154 (R05925, EC 2.4.2.26). Catalysed by protein xylosyltransferase: XYLT1 (100665726), XYLT2 (100671014), 104847100.
2) (Xyl)1 (Ser)1 <=> (Gal)1 (Xyl)1 (Ser)1. UDP-D-galactose + G00154 <=> UDP + G00155 (R05926, EC 2.4.1.133). Catalysed by xylosylprotein 4-beta-galactosyltransferase: B4GALT7 (100674198).
3) (Gal)1 (Xyl)1 (Ser)1 <=> (Gal)2 (Xyl)1 (Ser)1. UDP-D-galactose + G00155 <=> UDP + G00156 (R05927, EC 2.4.1.134). Catalysed by galactosylxylosylprotein 3-beta-galactosyltransferase: B3GALT6 (100659349).
4) (Gal)2 (Xyl)1 (Ser)1 <=> (Gal)2 (GlcA)1 (Xyl)1 (Ser)1. UDP-D-glucuronate + G00156 <=> UDP + G00157 (R05928, EC 2.4.1.135). Catalysed by galactosylgalactosylxylosylprotein 3-beta-glucuronosyltransferase 3: B3GAT3 (100672369).

Reaction sequence 51
1) L-Tryptophan <=> 5-Hydroxy-L-tryptophan. Tetrahydrobiopterin + L-Tryptophan + Oxygen <=> 5-Hydroxy-L-tryptophan + Dihydrobiopterin + H2O (R01814, EC 1.14.16.4). Catalysed by tryptophan 5-monooxygenase: TPH1 (100658860), TPH2 (100669911).
2) 5-Hydroxy-L-tryptophan <=> Serotonin. 5-Hydroxy-L-tryptophan <=> Serotonin + CO2 (R02701, EC 4.1.1.28). Catalysed by aromatic-L-amino-acid/L-tryptophan decarboxylase: DDC (100677538).

The pathway described above: Metabolic pathways - Loxodonta africana (African savanna elephant)
KEGG pathway lav01100
